Xenobiotic tolerance in Burkholderia gladioli
Subsystem of Burkholderia.gladioli_7_model (LanCong07/maize), a genome-scale metabolic model of Burkholderia gladioli. It holds 9 reactions and 1 gene.
The model file names no subsystems; reactions are grouped by the subsystem or pathway that their identifiers have in BiGG, VMH, KEGG or MetaCyc, so a group may be only a fragment of its pathway.

1. TNT nitroreductase 4 Hydroxylamino 2 6 dinitrotoluene
   H+ + 2 NADH + 2 4 6 Trinitrotoluene => 4 Hydroxylamino 2 6 dinitrotoluene + H2O + 2 NAD+  (cytosol)

2. 2 4 6 dinitrotoluene meisenheimer dihydrideTNT derived hydroxylamines condensation
   4 Hydroxylamino 2 6 dinitrotoluene + 2 4 6 trinitrotoluene Meisenheimer dihydride complex => N N bis 3 5 dinitrotolyl amine + H2O + Nitrite  (cytosol)
   Genes: none (spontaneous)

3. N N bis 3 5 dinitrotolyl  amine extrusion pump
   N N bis 3 5 dinitrotolyl amine [cytosol] + H+ [periplasm] => N N bis 3 5 dinitrotolyl amine [extracellular space] + H+ [cytosol]
   Genes: bin2_fa_42

4. TNT nitroreductase 2 Hydroxylamino 4 6 dinitrotoluene
   H+ + 2 NADH + 2 4 6 Trinitrotoluene => 2 Hydroxylamino 4 6 dinitrotoluene + H2O + 2 NAD+  (cytosol)

5. 2 4 6 dinitrotoluene meisenheimer dihydrideTNT derived hydroxylamines condensation
   2 Hydroxylamino 4 6 dinitrotoluene + 2 4 6 trinitrotoluene Meisenheimer dihydride complex => N 2 methyl 3 5 dinitrophenyl 4 methyl 3 5 dinitroaniline + H2O + Nitrite  (cytosol)
   Genes: none (spontaneous)

6. N  2 methyl 3 5 dinitrophenyl  4 methyl 3 5 dinitroaniline extrusion pump
   N 2 methyl 3 5 dinitrophenyl 4 methyl 3 5 dinitroaniline [cytosol] + H+ [periplasm] => N 2 methyl 3 5 dinitrophenyl 4 methyl 3 5 dinitroaniline [extracellular space] + H+ [cytosol]
   Genes: bin2_fa_42

7. TNT nitroreductase Meisenheimer monohydride complex forming
   H+ + NADPH + 2 2 4 6 Trinitrotoluene => NADP+ + 2 2 4 6 Trinitrotoluene Meisenheimer monohydride complex  (cytosol)

8. TNT nitroreductase Meisenheimer dihydride complex forming
   H+ + NADPH + 2 2 4 6 Trinitrotoluene Meisenheimer monohydride complex => NADP+ + 2 2 4 6 trinitrotoluene Meisenheimer dihydride complex  (cytosol)

9. 2 4 6 trinitrotoluene extrusion pump
   H+ [periplasm] + 2 4 6 Trinitrotoluene [cytosol] => H+ [cytosol] + 2 4 6 Trinitrotoluene [extracellular space]
   Genes: bin2_fa_42